Riboflavin metabolism in Staphylococcus aureus 08BA02176
Subsystem of 1229492.3 (emmamglass/PATHGENN), a genome-scale metabolic model of Staphylococcus aureus 08BA02176. It holds 10 reactions and 15 genes.
The model file names no subsystems; reactions are grouped by the subsystem or pathway that their identifiers have in BiGG, VMH, KEGG or MetaCyc, so a group may be only a fragment of its pathway.
The model names genes by KEGG entries, such as lyg:C1N55_05065. These are probably homologs, not this organism's own genes.

reaction | equation | compartment | EC | gene rule | PMID
5-amino-6-(5-phosphoribitylamino)uracil phosphatase | 5-Amino-6--5-phosphoribitylaminouracil + H2O => 4--1-D-Ribitylamino-5-aminouracil + Phosphate | cytosol | 3.1.3.-, 3.1.3.104 | lyg:C1N55_05065 or skl:C7J89_03665 or pswu:SY83_20725 or phc:BBI08_12110 or blh:BaLi_c38460 or sau:SA0832 or erm:EYR00_04730 | -
5-amino-6-(D-ribitylamino)uracil butanedionetransferase | 3-4-dihydroxy-2-butanone4-phosphate + 4--1-D-Ribitylamino-5-aminouracil => 6-7-Dimethyl-8--1-D-ribityllumazine + 2 H2O + Phosphate + H+ | cytosol | 2.5.1.78 | sud:ST398NM01_1819 | -
6,7-Dimethyl-8-(1-D-ribityl)lumazine:6,7-dimethyl-8-(1-D-ribityl) | H+ + 2 6-7-Dimethyl-8--1-D-ribityllumazine => Riboflavin + 4--1-D-Ribitylamino-5-aminouracil | cytosol | 2.5.1.9 | sac:SACOL1819 | -
ATP:riboflavin 5'-phosphotransferase | Riboflavin + ATP <=> FMN + ADP | cytosol | 2.7.1.26 | sau:SA1115 or sbr:SY1_23010 or clo:HMPREF0868_0253 | -
ATP:FMN adenylyltransferase | ATP + FMN => FAD + PPi | cytosol | 2.7.7.2 | sau:SA1115 or sbr:SY1_23010 or clo:HMPREF0868_0253 | -
Fmn Hydrolase | H2O + FMN => Phosphate + H+ + Riboflavin | cytosol | 3.1.3.-, 3.1.3.102, 3.1.3.2 | mmk:MU9_1547 or skl:C7J89_03665 or erm:EYR00_04730 | -
5-Amino-6-(5-Phosphoribitylamino)Uracil:Nadp+ 1'-Oxidoreductase | NADP + 5-Amino-6--5-phosphoribitylaminouracil <=> NADPH + H+ + 5-Amino-6--5-phosphoribosylaminouracil | cytosol | 1.1.1.193 | sug:SAPIG1822 | -
3,4-Dihydroxy-2-butanone 4-phosphate synthase | D-Ribulose5-phosphate => Formate + H+ + 3-4-dihydroxy-2-butanone4-phosphate | cytosol | 4.1.99.12 | sug:SAPIG1820 | -
GTP 7,8-8,9-dihydrolase (diphosphate-forming) | 3 H2O + GTP => PPi + Formate + 3 H+ + 2,5-Diamino-6-(5'-phosphoribosylamino)-4-pyrimidineone | cytosol | 3.5.4.25 | sug:SAPIG1820 | -
2,5-Diamino-6-hydroxy-4-(5-phosphoribosylamino)-pyrimidine 2-aminohydrolase | 2,5-Diamino-6-(5'-phosphoribosylamino)-4-pyrimidineone + H2O + H+ => 5-Amino-6--5-phosphoribosylaminouracil + NH3 | cytosol | 3.5.4.26 | sug:SAPIG1822 | -

Genes: lyg:C1N55_05065, skl:C7J89_03665, pswu:SY83_20725, phc:BBI08_12110, blh:BaLi_c38460, sau:SA0832, erm:EYR00_04730, sug:SAPIG1822, sud:ST398NM01_1819, sau:SA1115, sbr:SY1_23010, clo:HMPREF0868_0253, mmk:MU9_1547, sug:SAPIG1820, sac:SACOL1819